# Cardiolipin Biosynthesis CL(20:3(11Z,14Z,17Z)/18:0/22:6(4Z,7Z,10Z,13Z,16Z,19Z)/20:3(11Z,14Z,17Z)) (SMP0694577)

Organism: Rattus norvegicus
Category: Metabolite Pathway / Metabolic

## Summary
Cardiolipin (CL) is an important component of the inner mitochondrial membrane where it constitutes about 20% of the total lipid composition. It is essential for the optimal function of numerous enzymes that are involved in mitochondrial energy metabolism (Wikipedia). Cardiolipin biosynthesis occurs mainly in the mitochondria, but there also exists an alternative synthesis route for CDP-diacylglycerol that takes place in the endoplasmic reticulum. This second route may supplement this pathway. All membrane-localized enzymes are coloured dark green in the image. First, dihydroxyacetone phosphate (or glycerone phosphate) from glycolysis is used by the cytosolic enzyme glycerol-3-phosphate dehydrogenase [NAD(+)] to synthesize sn-glycerol 3-phosphate. Second, the mitochondrial outer membrane enzyme glycerol-3-phosphate acyltransferase esterifies an acyl-group to the sn-1 position of sn-glycerol 3-phosphate to form 1-acyl-sn-glycerol 3-phosphate (lysophosphatidic acid or LPA). Third, the enzyme 1-acyl-sn-glycerol-3-phosphate acyltransferase converts LPA into phosphatidic acid (PA or 1,2-diacyl-sn-glycerol 3-phosphate) by esterifying an acyl-group to the sn-2 position of the glycerol backbone. PA is then transferred to the inner mitochondrial membrane to continue cardiolipin synthesis. Fourth, magnesium-dependent phosphatidate cytidylyltransferase catalyzes the conversion of PA into CDP-diacylglycerol. Fifth, CDP-diacylglycerol--glycerol-3-phosphate 3-phosphatidyltransferase synthesizes phosphatidylglycerophosphate (PGP). Sixth, phosphatidylglycerophosphatase and protein-tyrosine phosphatase dephosphorylates PGP to form phosphatidylglycerol (PG). Last, cardiolipin synthase catalyzes the synthesis of cardiolipin by transferring a phosphatidyl group from a second CDP-diacylglycerol to PG. It requires a divalent metal cation cofactor.

## References
PMID 15057822, PMID 22673903, PMID 15489334, PMID 15632090